1965555.0 (lanl/friendlyNets): D-Glutamine and D-glutamate metabolism
Organism: Lachnoclostridium sp. An131
3 reactions and 3 genes.
The model file names no subsystems; reactions are grouped by the subsystem or pathway that their identifiers have in BiGG, VMH, KEGG or MetaCyc, so a group may be only a fragment of its pathway.

reaction | equation | compartment | EC | gene rule | PMID
UDP-N-acetylmuramate:L-alanine ligase (ADP-forming) | UDP-MurNAc + ATP + L-Alanine => UDP-N-acetylmuramoyl-L-alanine + ADP + Phosphate + H+ | cytosol | 6.3.2.8 | WP_087163418.1 | -
UDP-N-acetylmuramoyl-L-alanine:D-glutamate ligase(ADP-forming) | D-Glutamate + ATP + UDP-N-acetylmuramoyl-L-alanine => ADP + Phosphate + H+ + UDP-N-acetylmuramoyl-L-alanyl-D-glutamate | cytosol | 6.3.2.9 | WP_087165583.1 | -
glutamate racemase | L-Glutamate <=> D-Glutamate | cytosol | 5.1.1.3 | WP_087163683.1 | -